acrylonitrile degradation I in an organism or community that the file does not name
Subsystem of GCA_000165735.1 (dienerlab/2026_strain_course), a genome-scale metabolic model of an organism or community that the file does not name. It holds 7 reactions and 1 gene.

- H2O + Acetamide → NH3 + Acetate in the cytosol. Acetamide amidohydrolase (EC 3.5.1.4), encoded by GL538208_1_419. KEGG R00321; MetaNetX MNXR95815.
- H2O + H+ + 2-Phenylacetamide → NH3 + PACT in the cytosol. 2-phenylacetamide amidohydrolase (EC 3.5.1.4), encoded by GL538208_1_419. KEGG R02540; MetaNetX MNXR95813.
- H2O + Indole-3-acetamide → NH3 + Indoleacetate in the cytosol. Indole-3-acetamide amidohydrolase (EC 3.5.1.4), encoded by GL538208_1_419. KEGG R03096; MetaNetX MNXR95814.
- H2O + 4-Guanidinobutanamide → NH3 + 4-Guanidinobutanoate in the cytosol. 4-Guanidinobutanamide amidohydrolase (EC 3.5.1.4), encoded by GL538208_1_419. KEGG R03180; MetaNetX MNXR95812.
- H2O + Acrylamide → NH3 + Acrylate in the cytosol. AMID5 (EC 3.5.1.4), encoded by GL538208_1_419. KEGG R05551; MetaNetX MNXR95816.
- H2O + Benzamide → NH3 + Benzoate in the cytosol. Acylamide aminohydrolase (EC 3.5.1.4), encoded by GL538208_1_419. KEGG R05590; MetaNetX MNXR109702.
- H2O + Monocarboxylic acid amide → NH3 + Carboxylic acid in the cytosol. Monocarboxylic acid amide amidohydrolase (EC 3.5.1.4), encoded by GL538208_1_419. KEGG R03909; MetaNetX MNXR108518.